CoA synthesis in Enterococcus faecalis SF105
Subsystem of AGORA2 Enterococcus faecalis SF105, a genome-scale metabolic model of Enterococcus faecalis SF105, version 2.01. It holds 11 reactions and 11 genes.

1. acyl-carrier protein synthase, EC 2.7.8.7
   apoprotein + CoA => acyl carrier protein + H+ + adenosine 3,5-bismonophosphate(4-)  (cytosol)
   Genes: UM9_RS10655
   MetaNetX MNXR81542

2. 3-methyl-2-oxobutanoate hydroxymethyltransferase, EC 2.1.2.11
   3-methyl-2-oxobutanoate + H2O + 5,10-Methylenetetrahydrofolate => 2-Dehydropantoate + 5,6,7,8-Tetrahydrofolate  (cytosol)
   Genes: 1158658.3.2209.peg
   MetaNetX MNXR3626

3. 2-dehydropantoate 2-reductase, EC 1.1.1.169
   2-Dehydropantoate + H+ + NADPH => NADP+ + (R)-Pantoate  (cytosol)
   Genes: 1158658.3.2029.peg or 1158658.3.2644.peg

4. pantothenate synthase, EC 6.3.2.1
   beta-alanine + ATP + (R)-Pantoate => AMP + H+ + (R)-Pantothenate + Diphosphate  (cytosol)
   Genes: 1158658.3.2208.peg
   MetaNetX MNXR4088

5. Pantothenate Kinase, EC 2.7.1.33
   ATP + (R)-Pantothenate => D-4-Phosphopantothenate + ADP + H+  (cytosol)
   Genes: 1158658.3.191_7.peg
   Rhea 16376; KEGG R03018; MetaNetX MNXR103050

6. Phosphopantothenate-Cysteine Ligase, EC 6.3.2.-, 6.3.2.5
   D-4-Phosphopantothenate + ATP + L-cysteine => N-((R)-4-Phosphopantothenoyl)-L-cysteine + AMP + H+ + Diphosphate  (cytosol)
   Genes: UM9_RS18655
   Rhea 25159; KEGG R04230; MetaNetX MNXR103120

7. Phosphopantothenoylcysteine Decarboxylase, EC 4.1.1.36
   N-((R)-4-Phosphopantothenoyl)-L-cysteine + H+ => CO2 + Pantetheine 4-phosphate  (cytosol)
   Genes: 1158658.3.2809.peg
   Rhea 16796; KEGG R03269; MetaNetX MNXR103098

8. Phosphopantetheine Adenylyltransferase (Ec 2.7.7.3)
   ATP + H+ + Pantetheine 4-phosphate => Dephospho-CoA + Diphosphate  (cytosol)
   Genes: 1158658.3.2650_15.peg
   MetaNetX MNXR4514

9. Dephospho Coenzyme A Kinase, EC 2.7.1.24
   ATP + Dephospho-CoA => ADP + CoA + H+  (cytosol)
   Genes: 1158658.3.1263_12.peg
   Rhea 18248; KEGG R00130; MetaNetX MNXR97762

10. ATP:Pantothenate 4-Phosphotransferase, EC 2.7.1.33
   ATP + pantetheine <=> ADP + H+ + Pantetheine 4-phosphate  (cytosol)
   Genes: 1158658.3.191_7.peg
   MetaNetX MNXR5843

11. (R)-4-Phosphopantothenate:L-Cysteine Ligase Ec:6.3.2.5
   D-4-Phosphopantothenate + CTP + L-cysteine => N-((R)-4-Phosphopantothenoyl)-L-cysteine + CMP + H+ + Diphosphate  (cytosol)
   Genes: 1158658.3.2808.peg
   MetaNetX MNXR4400